One subsystem of Bacillus_amyloliquefaciens_strain_ONU_553_SEED_model (emmamglass/reconstructor), a genome-scale metabolic model of Bacillus amyloliquefaciens: 11 reactions and 12 genes.
The model file names no subsystems; reactions are grouped by the subsystem or pathway that their identifiers have in BiGG, VMH, KEGG or MetaCyc, so a group may be only a fragment of its pathway.

1. Glycerate NAD plus oxidoreductase, EC 1.1.1.60
   NAD + Glycerate ⇌ NADH + H+ + Tartronate semialdehyde  (cytosol_0)
   Genes: fig|1390.556.peg.1452 or fig|1390.556.peg.1452

2. Glycerate NADP plus oxidoreductase, EC 1.1.1.60
   NADP + Glycerate ⇌ NADPH + H+ + Tartronate semialdehyde  (cytosol_0)
   Genes: fig|1390.556.peg.1452 or fig|1390.556.peg.1452

3. rxn03440, EC 4.2.1.148
   L-erythro-3-Methylmalyl-CoA ⇌ H2O + Mesaconyl-CoA  (cytosol_0)
   Genes: fig|1390.556.peg.2287 or fig|1390.556.peg.1040 or fig|1390.556.peg.2677

4. Glycolate:NADP+ oxidoreductase, EC 1.1.1.26, 1.1.1.79
   NADP + Glycolate ⇌ NADPH + Glyoxalate + H+  (cytosol_0)
   Genes: (fig|1390.556.peg.1969 or fig|1390.556.peg.3311) and fig|1390.556.peg.3311

5. Glycolate:NAD+ oxidoreductase, EC 1.1.1.26, 1.1.1.29, 1.1.99.14
   NAD + Glycolate ⇌ NADH + Glyoxalate + H+  (cytosol_0)
   Genes: (fig|1390.556.peg.3311 and (fig|1390.556.peg.1969 or fig|1390.556.peg.3311)) or fig|1390.556.peg.3311

6. 4 hydroxy 2 oxoglutarate glyoxylate lyase pyruvate forming, EC 4.1.3.16, 4.1.3.42
   4-Hydroxy-2-oxoglutarate ⇌ Pyruvate + Glyoxalate  (cytosol_0)
   Genes: (fig|1390.556.peg.1893 and fig|1390.556.peg.1893) or fig|1390.556.peg.1893

7. 2 oxoglutarate glyoxylate succinaldehydetransferase decarboxylating, EC 2.2.1.5
   CO2 + 2-Hydroxy-3-oxoadipate ⇌ 2-Oxoglutarate + Glyoxalate + H+  (cytosol_0)
   Genes: fig|1390.556.peg.2908

8. L-Glutamate:ferredoxin oxidoreductase (transaminating), EC 1.4.7.1
   2 L-Glutamate + 2 Oxidizedferredoxin ⇌ 2-Oxoglutarate + L-Glutamine + 2 H+ + 2 Reducedferredoxin  (cytosol_0)
   Genes: fig|1390.556.peg.728

9. Glycolate oxygen 2 oxidoreductase, EC 1.1.3.15
   O2 + Glycolate → H2O2 + Glyoxalate  (cytosol_0)
   Genes: fig|1390.556.peg.2694 and unknown gene

10. 10-Formyltetrahydrofolate amidohydrolase, EC 3.5.1.10
   H2O + 10-Formyltetrahydrofolate → Formate + H+ + Tetrahydrofolate  (cytosol_0)
   Genes: fig|1390.556.peg.1358

11. glycine synthase, EC 1.4.4.2, 1.8.1.4, 2.1.2.10
   NAD + Glycine + Tetrahydrofolate ⇌ NADH + CO2 + NH3 + 5-10-Methylenetetrahydrofolate  (cytosol_0)
   Genes: fig|1390.556.peg.721

Subsystem: Glyoxylate and dicarboxylate metabolism